One subsystem of bg11-EX_photon_e:706.676-11_a_sunrise_30Context_Model (extrevaro/e-merlin), a genome-scale metabolic model of an organism or community that the file does not name: 13 reactions and 47 genes.
The model file names no subsystems; reactions are grouped by the subsystem or pathway that their identifiers have in BiGG, VMH, KEGG or MetaCyc, so a group may be only a fragment of its pathway.

reaction | equation | compartment | EC | gene rule | PMID
O2 transport via diffusion (periplasm) | O2 [periplasm] ⇌ O2 [cytosol] | several | - | - | -
Potassium transport in via proton symport (periplasm) | H+ [periplasm] + Potassium [periplasm] → H+ [cytosol] + Potassium [cytosol] | several | - | SGL_RS09315 and SGL_RS13035 and SGL_RS16795 | -
Sulfate transport via ABC system (periplasm) | H2O [cytosol] + ATP C10H12N5O13P3 [cytosol] + Sulfate [periplasm] → ADP C10H12N5O10P2 [cytosol] + H+ [cytosol] + Phosphate [cytosol] + Sulfate [cytosol] | several | 3.6.3.25 | SGL_RS17140 and SGL_RS17150 and SGL_RS17155 and SGL_RS17160 | -
Calcium (Ca+2) transport out via proton antiport (periplasm) | H+ [periplasm] + Calcium [cytosol] → H+ [cytosol] + Calcium [periplasm] | several | - | SGL_RS10015 | -
Molybdate transport via ABC system (periplasm) | H2O [cytosol] + ATP C10H12N5O13P3 [cytosol] + Molybdate [periplasm] → ADP C10H12N5O10P2 [cytosol] + H+ [cytosol] + Phosphate [cytosol] + Molybdate [cytosol] | several | 3.6.3.29 | SGL_RS16430 and SGL_RS16435 | -
Iron (II) transport via ABC system (periplasm) | H2O [cytosol] + ATP C10H12N5O13P3 [cytosol] + Fe2+ [periplasm] → ADP C10H12N5O10P2 [cytosol] + H+ [cytosol] + Phosphate [cytosol] + Fe2+ [cytosol] | several | - | SGL_RS05125 | -
Iron (III) transport via ABC system (periplasm to cytoplasm) | H2O [cytosol] + ATP C10H12N5O13P3 [cytosol] + Iron (Fe3+) [periplasm] → ADP C10H12N5O10P2 [cytosol] + H+ [cytosol] + Phosphate [cytosol] + Iron (Fe3+) [cytosol] | several | 3.6.3.30 | (SGL_RS03245 and SGL_RS10355 and SGL_RS12585 and SGL_RS15495) or (SGL_RS09035 and SGL_RS09040 and SGL_RS09045 and SGL_RS10355) | -
Sodium transport out via proton antiport (cytoplasm to periplasm) | H+ [periplasm] + Sodium [cytosol] ⇌ H+ [cytosol] + Sodium [periplasm] | several | - | SGL_RS04015 or SGL_RS08850 or SGL_RS11825 or SGL_RS14155 or SGL_RS14400 or SGL_RS14920 | -
Magnesium (Mg+2) ABC transporter (ubtake, periplasm) | H2O [cytosol] + ATP C10H12N5O13P3 [cytosol] + Magnesium [periplasm] → ADP C10H12N5O10P2 [cytosol] + H+ [cytosol] + Phosphate [cytosol] + Magnesium [cytosol] | several | 3.6.3.2 | SGL_RS06105 and SGL_RS13435 | -
Zinc (Zn+2) transport via ABC system (periplasm) | H2O [cytosol] + ATP C10H12N5O13P3 [cytosol] + Zinc [periplasm] → ADP C10H12N5O10P2 [cytosol] + H+ [cytosol] + Phosphate [cytosol] + Zinc [cytosol] | several | 3.6.3.5 | SGL_RS04620 and SGL_RS04625 and SGL_RS04630 | -
Phosphate transport via ABC system (uptake, periplasm) | H2O [cytosol] + ATP C10H12N5O13P3 [cytosol] + Phosphate [periplasm] → ADP C10H12N5O10P2 [cytosol] + H+ [cytosol] + 2 Phosphate [cytosol] | several | 3.6.3.27 | (SGL_RS08390 and SGL_RS08395 and SGL_RS08400 and SGL_RS08405) or (SGL_RS14180 and SGL_RS14185 and SGL_RS14190 and SGL_RS14195 and SGL_RS14200 and SGL_RS14205 and SGL_RS15060) | -
Cobalt (Co+2) ABC transporter (periplasm) | H2O [cytosol] + ATP C10H12N5O13P3 [cytosol] + Co2+ [cytosol] → ADP C10H12N5O10P2 [cytosol] + H+ [cytosol] + Phosphate [cytosol] + Co2+ [periplasm] | several | - | SGL_RS16085 or (SGL_RS08060 and SGL_RS10365 and SGL_RS13290 and SGL_RS14425 and SGL_RS14430 and SGL_RS14435) | -
Cobalt II transport via ABC system periplasm I | H2O [cytosol] + ATP C10H12N5O13P3 [cytosol] + Co2+ [periplasm] → ADP C10H12N5O10P2 [cytosol] + H+ [cytosol] + Phosphate [cytosol] + Co2+ [cytosol] | several | - | SGL_RS08060 and SGL_RS10365 and SGL_RS13290 and SGL_RS14425 and SGL_RS14430 and SGL_RS14435 | -

Genes: SGL_RS09315, SGL_RS13035, SGL_RS16795, SGL_RS17140, SGL_RS17150, SGL_RS17155, SGL_RS17160, SGL_RS16085, SGL_RS08060, SGL_RS10365, SGL_RS13290, SGL_RS14425, SGL_RS14430, SGL_RS14435, SGL_RS10015, SGL_RS16430, SGL_RS16435, SGL_RS05125, SGL_RS03245, SGL_RS10355, SGL_RS12585, SGL_RS15495, SGL_RS09035, SGL_RS09040, SGL_RS09045, SGL_RS04015, SGL_RS08850, SGL_RS11825, SGL_RS14155, SGL_RS14400, SGL_RS14920, SGL_RS06105, SGL_RS13435, SGL_RS04620, SGL_RS04625, SGL_RS04630, SGL_RS08390, SGL_RS08395, SGL_RS08400, SGL_RS08405, SGL_RS14180, SGL_RS14185, SGL_RS14190, SGL_RS14195, SGL_RS14200, SGL_RS14205, SGL_RS15060

Subsystem: Inorganic Ion Transport and Metabolism